Cardiolipin Biosynthesis CL(i-15:0/i-17:0/i-17:0/19:0) (PW550135)

Organism: Mus musculus
Category: Metabolic
Propagated by homology from PW478032

Summary
Cardiolipin (CL) is an important component of the inner mitochondrial membrane where it constitutes about 20% of the total lipid composition. It is essential for the optimal function of numerous enzymes that are involved in mitochondrial energy metabolism (Wikipedia). Cardiolipin biosynthesis occurs mainly in the mitochondria, but there also exists an alternative synthesis route for CDP-diacylglycerol that takes place in the endoplasmic reticulum. This second route may supplement this pathway. All membrane-localized enzymes are coloured dark green in the image. First, dihydroxyacetone phosphate (or glycerone phosphate) from glycolysis is used by the cytosolic enzyme glycerol-3-phosphate dehydrogenase [NAD(+)] to synthesize sn-glycerol 3-phosphate. Second, the mitochondrial outer membrane enzyme glycerol-3-phosphate acyltransferase esterifies an acyl-group to the sn-1 position of sn-glycerol 3-phosphate to form 1-acyl-sn-glycerol 3-phosphate (lysophosphatidic acid or LPA). Third, the enzyme 1-acyl-sn-glycerol-3-phosphate acyltransferase converts LPA into phosphatidic acid (PA or 1,2-diacyl-sn-glycerol 3-phosphate) by esterifying an acyl-group to the sn-2 position of the glycerol backbone. PA is then transferred to the inner mitochondrial membrane to continue cardiolipin synthesis. Fourth, magnesium-dependent phosphatidate cytidylyltransferase catalyzes the conversion of PA into CDP-diacylglycerol. Fifth, CDP-diacylglycerol--glycerol-3-phosphate 3-phosphatidyltransferase synthesizes phosphatidylglycerophosphate (PGP). Sixth, phosphatidylglycerophosphatase and protein-tyrosine phosphatase dephosphorylates PGP to form phosphatidylglycerol (PG). Last, cardiolipin synthase catalyzes the synthesis of cardiolipin by transferring a phosphatidyl group from a second CDP-diacylglycerol to PG. It requires a divalent metal cation cofactor.

Reactions among these elements
1. Dihydroxyacetone phosphate + NADH => Glycerol 3-phosphate + NAD; enzyme: Glycerol-3-phosphate dehydrogenase [NAD(+)], cytoplasmic (Gpd1)
2. Isopentadecanoyl-CoA + Glycerol 3-phosphate => Coenzyme A + LysoPA(i-15:0/0:0); enzyme: Glycerol-3-phosphate acyltransferase

Proteins
Glycerol-3-phosphate dehydrogenase [NAD(+)], cytoplasmic (Gpd1, P13707); Glycerol-3-phosphate dehydrogenase [NAD(+)], cytoplasmic (Gpd1, Q5DTS5); 1-Acyl-sn-glycerol-3-phosphate acyltransferase epsilon (Agpat5, Q9D1E8); 1-acyl-sn-glycerol-3-phosphate acyltransferase epsilon (Agpat5, Q8CGN6); Phosphatidate cytidylyltransferase 2 (Cds2, Q99L43); Phosphatidate cytidylyltransferase 2 (Cds2, Q6NSU1); CDP-diacylglycerol--glycerol-3-phosphate 3-phosphatidyltransferase, mitochondrial (Pgs1, Q8BHF7); CDP-diacylglycerol--glycerol-3-phosphate 3-phosphatidyltransferase, mitochondrial (Pgs1, Q8R4R7); Phosphatidylglycerophosphatase and protein-tyrosine phosphatase 1 (Ptpmt1, Q66GT5); Phosphatidylglycerophosphatase and protein-tyrosine phosphatase 1 (Ptpmt1, Q9D622); Glycerol-3-phosphate acyltransferase; Cardiolipin synthase

Genes in the diagram
Gpam, Crls1

Metabolites
CDP-DG(i-15:0/i-17:0); Coenzyme A; Cytidine monophosphate; Cytidine triphosphate; Dihydroxyacetone phosphate; Glycerol 3-phosphate; Hydrogen Ion; Isoheptadecanoyl-CoA; Isopentadecanoyl-CoA; LysoPA(i-15:0/0:0); NAD; NADH; PA(i-15:0/i-17:0); PG(16:0/16:0); Phosphate; Pyrophosphate; Water